mcadre_results (LewisLabUCSD/iCHO3K): Salvage Pathway
Organism: Homo sapiens
3 reactions and 2 genes.

1. adenine phosphoribosyltransferase (ADPT), EC 2.4.2.7, 2.4.2.8
   Adenine + 5-Phospho-alpha-D-ribose 1-diphosphate -> AMP + Diphosphate  (cytosol)
   Genes: APRT

2. guanine phosphoribosyltransferase (GUAPRT), EC 2.4.2.22, 2.4.2.7, 2.4.2.8
   Guanine + 5-Phospho-alpha-D-ribose 1-diphosphate -> GMP + Diphosphate  (cytosol)
   Genes: HPRT1

3. hypoxanthine phosphoribosyltransferase (Hypoxanthine) (HXPRT), EC 2.4.2.8
   Hypoxanthine + 5-Phospho-alpha-D-ribose 1-diphosphate -> IMP + Diphosphate  (cytosol)
   Genes: HPRT1